One subsystem of Dehalobacter restrictus SAD (LMSE/Dehalobacter_modelling), a genome-scale metabolic model of Dehalobacter restrictus: 6 reactions.
The model file names no subsystems; reactions are grouped by the subsystem or pathway that their identifiers have in BiGG, VMH, KEGG or MetaCyc, so a group may be only a fragment of its pathway.

- Acetate + ATP + CoA <=> Acetyl-CoA + AMP + PPi in the cytosol. AcetateCoA ligase (AMP-forming) (EC 6.2.1.1), no gene assigned.
- Acetyl-CoA + Phosphate => Acetylphosphate + CoA in the cytosol. acetyl-CoA:phosphate acetyltransferase (EC 2.3.1.8), no gene assigned. Closed in the default model.
- Acetate + ATP <=> Acetylphosphate + ADP in the cytosol. ATPacetate phosphotransferase (EC 2.7.2.15, 2.7.2.1), no gene assigned.
- Acetyl-CoA + Formate => CoA + Pyruvate in the cytosol. Acetyl-CoA:formate C-acetyltransferase (EC 2.3.1.54), no gene assigned. Closed in the default model.
- Ethanol + NAD <=> Acetaldehyde + H+ + NADH in the cytosol. EthanolNAD+ oxidoreductase (EC 1.1.1.71, 1.1.1.1), no gene assigned.
- Formate + H+ => CO2 + H2 in the cytosol. FHLMULTI-RXN.c, no gene assigned.

Subsystem: Pyruvate metabolism